Pathway: Biosynthesis of secondary metabolites - Nosocomiicoccus massiliensis (part 1 of 2)
KEGG pathway nmy01110
Organism: Nosocomiicoccus massiliensis (Prokaryotes > Bacteria > Bacilli > Nosocomiicoccus)
Projected from a reference pathway through KEGG orthologs, so not all of it need apply to this organism.
Class: Pathway map

## Menaquinone biosynthesis, chorismate (+ polyprenyl-PP) => menaquinol (module M00116, complete in this genome)
1) Chorismate <=> Isochorismate (R01717, EC 5.4.4.2). Catalysed by menaquinone-specific isochorismate synthase: CJ229_003125.
2) Isochorismate <=> 2-Succinyl-5-enolpyruvyl-6-hydroxy-3-cyclohexene-1-carboxylate. Isochorismate + 2-Oxoglutarate <=> 2-Succinyl-5-enolpyruvyl-6-hydroxy-3-cyclohexene-1-carboxylate + CO2 (R08165, EC 2.2.1.9). Catalysed by 2-succinyl-5-enolpyruvyl-6-hydroxy-3-cyclohexene-1-carboxylate synthase: menD (CJ229_003120).
3) 2-Succinyl-5-enolpyruvyl-6-hydroxy-3-cyclohexene-1-carboxylate <=> (1R,6R)-6-Hydroxy-2-succinylcyclohexa-2,4-diene-1-carboxylate. 2-Succinyl-5-enolpyruvyl-6-hydroxy-3-cyclohexene-1-carboxylate <=> (1R,6R)-6-Hydroxy-2-succinylcyclohexa-2,4-diene-1-carboxylate + Pyruvate (R08166, EC 4.2.99.20). Catalysed by 2-succinyl-6-hydroxy-2,4-cyclohexadiene-1-carboxylate synthase: menH (CJ229_003115).
4) (1R,6R)-6-Hydroxy-2-succinylcyclohexa-2,4-diene-1-carboxylate <=> 2-Succinylbenzoate. 2-Succinylbenzoate + H2O <=> (1R,6R)-6-Hydroxy-2-succinylcyclohexa-2,4-diene-1-carboxylate (R04031, EC 4.2.1.113). Catalysed by o-succinylbenzoate synthase: menC (CJ229_004895).
5) 2-Succinylbenzoate <=> 2-Succinylbenzoyl-CoA. ATP + 2-Succinylbenzoate + CoA <=> AMP + Diphosphate + 2-Succinylbenzoyl-CoA (R04030, EC 6.2.1.26). Catalysed by o-succinylbenzoate---CoA ligase: menE (CJ229_003045).
6) 2-Succinylbenzoyl-CoA <=> 1,4-Dihydroxy-2-naphthoyl-CoA. 2-Succinylbenzoyl-CoA <=> 1,4-Dihydroxy-2-naphthoyl-CoA + H2O (R07263, EC 4.1.3.36). Catalysed by naphthoate synthase: menB (CJ229_003110).
7) 1,4-Dihydroxy-2-naphthoyl-CoA <=> 1,4-Dihydroxy-2-naphthoate. 1,4-Dihydroxy-2-naphthoyl-CoA + H2O <=> 1,4-Dihydroxy-2-naphthoate + CoA (R07262, EC 3.1.2.28). Catalysed by 1,4-dihydroxy-2-naphthoyl-CoA hydrolase: CJ229_008275.
8) 1,4-Dihydroxy-2-naphthoate + all-trans-Polyprenyl diphosphate <=> Demethylmenaquinol. all-trans-Polyprenyl diphosphate + 1,4-Dihydroxy-2-naphthoate <=> Demethylmenaquinol + Diphosphate + CO2 (R10757, EC 2.5.1.74). Catalysed by 1,4-dihydroxy-2-naphthoate polyprenyltransferase: CJ229_003130.
9) Demethylmenaquinol <=> Menaquinol. Demethylmenaquinol + S-Adenosyl-L-methionine <=> Menaquinol + S-Adenosyl-L-homocysteine (R09736, EC 2.1.1.163). Catalysed by demethylmenaquinone methyltransferase / 2-methoxy-6-polyprenyl-1,4-benzoquinol methylase: CJ229_001955.

## Shikimate pathway, phosphoenolpyruvate + erythrose-4P => chorismate (module M00022, complete in this genome)
1) Phosphoenolpyruvate + D-Erythrose 4-phosphate <=> 2-Dehydro-3-deoxy-D-arabino-heptonate 7-phosphate. Phosphoenolpyruvate + D-Erythrose 4-phosphate + H2O <=> 2-Dehydro-3-deoxy-D-arabino-heptonate 7-phosphate + Orthophosphate (R01826, EC 2.5.1.54). Catalysed by 3-deoxy-7-phosphoheptulonate synthase: aroF (CJ229_006535).
2) 2-Dehydro-3-deoxy-D-arabino-heptonate 7-phosphate <=> 3-Dehydroquinate. 2-Dehydro-3-deoxy-D-arabino-heptonate 7-phosphate <=> 3-Dehydroquinate + Orthophosphate (R03083, EC 4.2.3.4). Catalysed by 3-dehydroquinate synthase: CJ229_001975.
3) 3-Dehydroquinate <=> 3-Dehydroshikimate. 3-Dehydroquinate <=> 3-Dehydroshikimate + H2O (R03084, EC 4.2.1.10). Catalysed by 3-dehydroquinate dehydratase I: aroD (CJ229_008085).
4) 3-Dehydroshikimate <=> Shikimate. Shikimate + NADP+ <=> 3-Dehydroshikimate + NADPH + H+ (R02413, EC 1.1.1.25). Catalysed by shikimate dehydrogenase: aroE (CJ229_001340).
5) Shikimate <=> Shikimate 3-phosphate. ATP + Shikimate <=> ADP + Shikimate 3-phosphate (R02412, EC 2.7.1.71). Catalysed by shikimate kinase: CJ229_001680.
6) Shikimate 3-phosphate <=> 5-O-(1-Carboxyvinyl)-3-phosphoshikimate. Phosphoenolpyruvate + Shikimate 3-phosphate <=> Orthophosphate + 5-O-(1-Carboxyvinyl)-3-phosphoshikimate (R03460, EC 2.5.1.19). Catalysed by 3-phosphoshikimate 1-carboxyvinyltransferase: aroA (CJ229_001980).
7) 5-O-(1-Carboxyvinyl)-3-phosphoshikimate <=> Chorismate. 5-O-(1-Carboxyvinyl)-3-phosphoshikimate <=> Chorismate + Orthophosphate (R01714, EC 4.2.3.5). Catalysed by chorismate synthase: aroC (CJ229_001970).

## Cysteine biosynthesis, serine => cysteine (module M00021, complete in this genome)
1) L-Serine <=> O-Acetyl-L-serine. L-Serine + Acetyl-CoA <=> O-Acetyl-L-serine + CoA (R00586, EC 2.3.1.30). Catalysed by serine O-acetyltransferase: cysE (CJ229_005490).
2) O-Acetyl-L-serine + Hydrogen sulfide <=> L-Cysteine. O-Acetyl-L-serine + Hydrogen sulfide <=> L-Cysteine + Acetate (R00897, EC 2.5.1.47). Catalysed by cysteine synthase: cysK (CJ229_005610).

## Heme biosynthesis, plants and bacteria, glutamate => heme (module M00121, partly present)
1) L-Glutamate <=> L-Glutamyl-tRNA(Glu). Reaction R05578. No gene is listed for this step.
2) L-Glutamyl-tRNA(Glu) <=> (S)-4-Amino-5-oxopentanoate. L-Glutamyl-tRNA(Glu) + NADPH + H+ <=> (S)-4-Amino-5-oxopentanoate + tRNA(Glu) + NADP+ (R04109, EC 1.2.1.70). Catalysed by glutamyl-tRNA reductase: hemA (CJ229_002410).
3) (S)-4-Amino-5-oxopentanoate <=> 5-Aminolevulinate. 5-Aminolevulinate <=> (S)-4-Amino-5-oxopentanoate (R02272, EC 5.4.3.8). Catalysed by glutamate-1-semialdehyde 2,1-aminomutase: hemL (CJ229_002390), CJ229_003750.
4) 5-Aminolevulinate <=> Porphobilinogen. 2 5-Aminolevulinate <=> Porphobilinogen + 2 H2O (R00036, EC 4.2.1.24). Catalysed by porphobilinogen synthase: hemB (CJ229_002395).
5) Porphobilinogen <=> Hydroxymethylbilane. 4 Porphobilinogen + H2O <=> Hydroxymethylbilane + 4 Ammonia (R00084, EC 2.5.1.61). Catalysed by hydroxymethylbilane synthase: hemC (CJ229_002405).
6) Hydroxymethylbilane <=> Uroporphyrinogen III. Hydroxymethylbilane <=> Uroporphyrinogen III + H2O (R03165, EC 4.2.1.75). Catalysed by uroporphyrinogen-III synthase: CJ229_002400.
7) Uroporphyrinogen III <=> Coproporphyrinogen III. Uroporphyrinogen III <=> Coproporphyrinogen III + 4 CO2 (R03197, EC 4.1.1.37). Catalysed by uroporphyrinogen decarboxylase: hemE (CJ229_003385).
8) Coproporphyrinogen III <=> Protoporphyrinogen IX. Reaction R03220 or R06895. No gene is listed for this step.
9) Protoporphyrinogen IX <=> Protoporphyrin. Protoporphyrinogen IX + 3 Oxygen <=> Protoporphyrin + 3 Hydrogen peroxide (R03222, EC 1.3.3.4). Catalysed by protoporphyrinogen/coproporphyrinogen III oxidase: hemG (CJ229_003375).
10) Protoporphyrin <=> Heme. Protoporphyrin + Fe2+ <=> Heme + 2 H+ (R00310, EC 4.98.1.1). Catalysed by protoporphyrin/coproporphyrin ferrochelatase: hemH (CJ229_003380).

## C5 isoprenoid biosynthesis, non-mevalonate pathway (module M00096, partly present)
1) D-Glyceraldehyde 3-phosphate + Pyruvate <=> 1-Deoxy-D-xylulose 5-phosphate. Pyruvate + D-Glyceraldehyde 3-phosphate <=> 1-Deoxy-D-xylulose 5-phosphate + CO2 (R05636, EC 2.2.1.7). Catalysed by 1-deoxy-D-xylulose-5-phosphate synthase: dxs (CJ229_001765).
2) 1-Deoxy-D-xylulose 5-phosphate <=> 2-C-Methyl-D-erythritol 4-phosphate. 2-C-Methyl-D-erythritol 4-phosphate + NADP+ <=> 1-Deoxy-D-xylulose 5-phosphate + NADPH + H+ (R05688, EC 1.1.1.267). Catalysed by 1-deoxy-D-xylulose-5-phosphate reductoisomerase: dxr (CJ229_000745).
3) 2-C-Methyl-D-erythritol 4-phosphate <=> 4-(Cytidine 5'-diphospho)-2-C-methyl-D-erythritol. 2-C-Methyl-D-erythritol 4-phosphate + CTP <=> 4-(Cytidine 5'-diphospho)-2-C-methyl-D-erythritol + Diphosphate (R05633, EC 2.7.7.60). Catalysed by 2-C-methyl-D-erythritol 4-phosphate cytidylyltransferase: ispD (CJ229_005505).
4) 4-(Cytidine 5'-diphospho)-2-C-methyl-D-erythritol <=> 2-Phospho-4-(cytidine 5'-diphospho)-2-C-methyl-D-erythritol. 4-(Cytidine 5'-diphospho)-2-C-methyl-D-erythritol + ATP <=> 2-Phospho-4-(cytidine 5'-diphospho)-2-C-methyl-D-erythritol + ADP (R05634, EC 2.7.1.148). Catalysed by 4-diphosphocytidyl-2-C-methyl-D-erythritol kinase: ispE (CJ229_005695).
5) 2-Phospho-4-(cytidine 5'-diphospho)-2-C-methyl-D-erythritol <=> 2-C-Methyl-D-erythritol 2,4-cyclodiphosphate. 2-Phospho-4-(cytidine 5'-diphospho)-2-C-methyl-D-erythritol <=> 2-C-Methyl-D-erythritol 2,4-cyclodiphosphate + CMP (R05637, EC 4.6.1.12). Catalysed by 2-C-methyl-D-erythritol 2,4-cyclodiphosphate synthase: ispF (CJ229_005500).
6) 2-C-Methyl-D-erythritol 2,4-cyclodiphosphate <=> 1-Hydroxy-2-methyl-2-butenyl 4-diphosphate. 2-C-Methyl-D-erythritol 2,4-cyclodiphosphate + 2 Reduced ferredoxin <=> 1-Hydroxy-2-methyl-2-butenyl 4-diphosphate + H2O + 2 Oxidized ferredoxin (R08689, EC 1.17.7.1). Catalysed by (E)-4-hydroxy-3-methylbut-2-enyl-diphosphate synthase: ispG (CJ229_001575). Alternatively: 1-Hydroxy-2-methyl-2-butenyl 4-diphosphate + H2O + Oxidized flavodoxin <=> 2-C-Methyl-D-erythritol 2,4-cyclodiphosphate + Reduced flavodoxin (R10859, EC 1.17.7.3). Catalysed by (E)-4-hydroxy-3-methylbut-2-enyl-diphosphate synthase: ispG.
7) 1-Hydroxy-2-methyl-2-butenyl 4-diphosphate <=> Isopentenyl diphosphate. 1-Hydroxy-2-methyl-2-butenyl 4-diphosphate + 2 Reduced ferredoxin + 2 H+ <=> Isopentenyl diphosphate + 2 Oxidized ferredoxin + H2O (R05884, EC 1.17.7.4). Catalysed by 4-hydroxy-3-methylbut-2-en-1-yl diphosphate reductase: CJ229_001545.
8) Isopentenyl diphosphate <=> Dimethylallyl diphosphate. Reaction R01123. No gene is listed for this step.

## Lysine biosynthesis, DAP aminotransferase pathway, aspartate => lysine (module M00527, partly present)
1) L-Aspartate <=> 4-Phospho-L-aspartate. ATP + L-Aspartate <=> ADP + 4-Phospho-L-aspartate (R00480, EC 2.7.2.4). Catalysed by aspartate kinase: CJ229_003565.
2) 4-Phospho-L-aspartate <=> L-Aspartate 4-semialdehyde. L-Aspartate 4-semialdehyde + Orthophosphate + NADP+ <=> 4-Phospho-L-aspartate + NADPH + H+ (R02291, EC 1.2.1.11). Catalysed by aspartate-semialdehyde dehydrogenase: CJ229_003570.
3) L-Aspartate 4-semialdehyde <=> (2S,4S)-4-Hydroxy-2,3,4,5-tetrahydrodipicolinate. L-Aspartate 4-semialdehyde + Pyruvate <=> (2S,4S)-4-Hydroxy-2,3,4,5-tetrahydrodipicolinate + H2O (R10147, EC 4.3.3.7). Catalysed by 4-hydroxy-tetrahydrodipicolinate synthase: dapA (CJ229_003575).
4) (2S,4S)-4-Hydroxy-2,3,4,5-tetrahydrodipicolinate <=> 2,3,4,5-Tetrahydrodipicolinate. 2,3,4,5-Tetrahydrodipicolinate + NAD+ + H2O <=> (2S,4S)-4-Hydroxy-2,3,4,5-tetrahydrodipicolinate + NADH + H+ (R04198, EC 1.17.1.8). Catalysed by 4-hydroxy-tetrahydrodipicolinate reductase: dapB (CJ229_003580). Alternatively: 2,3,4,5-Tetrahydrodipicolinate + NADP+ + H2O <=> (2S,4S)-4-Hydroxy-2,3,4,5-tetrahydrodipicolinate + NADPH + H+ (R04199, EC 1.17.1.8). Catalysed by 4-hydroxy-tetrahydrodipicolinate reductase: dapB.
5) 2,3,4,5-Tetrahydrodipicolinate <=> LL-2,6-Diaminoheptanedioate. Reaction R07613. No gene is listed for this step.
6) LL-2,6-Diaminoheptanedioate <=> meso-2,6-Diaminoheptanedioate. Reaction R02735. No gene is listed for this step.
7) meso-2,6-Diaminoheptanedioate <=> L-Lysine. meso-2,6-Diaminoheptanedioate <=> L-Lysine + CO2 (R00451, EC 4.1.1.20). Catalysed by diaminopimelate decarboxylase: lysA (CJ229_003560).

## C10-C20 isoprenoid biosynthesis, bacteria (module M00364, partly present)
1) Dimethylallyl diphosphate + Isopentenyl diphosphate <=> Geranyl diphosphate. Dimethylallyl diphosphate + Isopentenyl diphosphate <=> Diphosphate + Geranyl diphosphate (R01658, EC 2.5.1.1). Catalysed by geranylgeranyl diphosphate synthase, type II: CJ229_001760.
2) Geranyl diphosphate + Isopentenyl diphosphate <=> trans,trans-Farnesyl diphosphate. Geranyl diphosphate + Isopentenyl diphosphate <=> Diphosphate + trans,trans-Farnesyl diphosphate (R02003, EC 2.5.1.10). Catalysed by geranylgeranyl diphosphate synthase, type II: CJ229_001760.
3) trans,trans-Farnesyl diphosphate + Isopentenyl diphosphate <=> Geranylgeranyl diphosphate. trans,trans-Farnesyl diphosphate + Isopentenyl diphosphate <=> Diphosphate + Geranylgeranyl diphosphate (R02061, EC 2.5.1.29). Catalysed by geranylgeranyl diphosphate synthase, type II: CJ229_001760.

## Further reactions
2-Phosphoglycolate <=> Glycolate. 2-Phosphoglycolate + H2O <=> Glycolate + Orthophosphate (R01334, EC 3.1.3.18). Catalysed by phosphoglycolate phosphatase: CJ229_005315.
Hydrogen peroxide <=> Oxygen. 2 Hydrogen peroxide <=> Oxygen + 2 H2O (R00009, EC 1.11.1.6). Catalysed by catalase: CJ229_004510.
Glycine <=> L-Serine. 5,10-Methylenetetrahydrofolate + Glycine + H2O <=> Tetrahydrofolate + L-Serine (R00945, EC 2.1.2.1). Catalysed by glycine hydroxymethyltransferase: glyA (CJ229_004700).
Glycine <=> Ammonia. Glycine + Tetrahydrofolate + NAD+ <=> 5,10-Methylenetetrahydrofolate + Ammonia + CO2 + NADH + H+ (R01221, EC 1.4.1.27). Catalysed by glycine cleavage system P protein (glycine dehydrogenase) subunit 1: gcvPA (CJ229_001690); glycine cleavage system P protein (glycine dehydrogenase) subunit 2: gcvPB (CJ229_001695); dihydrolipoyl dehydrogenase: lpdA (CJ229_000055), lpdA (CJ229_001790); glycine cleavage system T protein (aminomethyltransferase): gcvT (CJ229_001685); glycine cleavage system H protein: gcvH (CJ229_008095).
5-Amino-6-(5'-phospho-D-ribitylamino)uracil <=> 5-Amino-6-(1-D-ribitylamino)uracil. 5-Amino-6-(5'-phospho-D-ribitylamino)uracil + H2O <=> 5-Amino-6-(1-D-ribitylamino)uracil + Orthophosphate (R07280, EC 3.1.3.104). Catalysed by 5-amino-6-(5-phospho-D-ribitylamino)uracil phosphatase: CJ229_008395.
Riboflavin <=> FMN. ATP + Riboflavin <=> ADP + FMN (R00549, EC 2.7.1.26). Catalysed by riboflavin kinase / FMN adenylyltransferase: ribF (CJ229_000805).
FMN <=> FAD. ATP + FMN <=> Diphosphate + FAD (R00161, EC 2.7.7.2). Catalysed by riboflavin kinase / FMN adenylyltransferase: ribF.
2-Methoxy-6-all-trans-polyprenyl-1,4-benzoquinol <=> 5-Methoxy-2-methyl-3-(all-trans-polyprenyl)benzene-1,4-diol. S-Adenosyl-L-methionine + 2-Methoxy-6-all-trans-polyprenyl-1,4-benzoquinol <=> S-Adenosyl-L-homocysteine + 5-Methoxy-2-methyl-3-(all-trans-polyprenyl)benzene-1,4-diol (R09737, EC 2.1.1.201). Catalysed by demethylmenaquinone methyltransferase / 2-methoxy-6-polyprenyl-1,4-benzoquinol methylase: CJ229_001955.
Anthraniloyl-CoA <=> 2-Methylquinolin-4-ol. Anthraniloyl-CoA + 2 Malonyl-CoA <=> 2-Methylquinolin-4-ol + 3 CO2 + 3 CoA (R12049, EC 2.3.1.-). Catalysed by acyl carrier protein: CJ229_000460.
Indoleglycerol phosphate <=> Indole. Indoleglycerol phosphate <=> Indole + D-Glyceraldehyde 3-phosphate (R02340, EC 4.2.1.20). Catalysed by tryptophan synthase beta chain: trpB (CJ229_002265).
L-Methionine <=> S-Adenosyl-L-methionine. Orthophosphate + Diphosphate + S-Adenosyl-L-methionine <=> ATP + L-Methionine + H2O (R00177, EC 2.5.1.6). Catalysed by S-adenosylmethionine synthetase: metK (CJ229_003025).
Acetyl-CoA + Oxaloacetate <=> Citrate. Citrate + CoA <=> Acetyl-CoA + H2O + Oxaloacetate (R00351, EC 2.3.3.5). Catalysed by 2-methylcitrate synthase: citZ (CJ229_002625).
Citrate <=> cis-Aconitate. Citrate <=> cis-Aconitate + H2O (R01325, EC 4.2.1.3). Catalysed by aconitate hydratase A / 2-methylisocitrate dehydratase: acnA (CJ229_002365).
cis-Aconitate <=> Isocitrate. Isocitrate <=> cis-Aconitate + H2O (R01900, EC 4.2.1.3). Catalysed by aconitate hydratase A / 2-methylisocitrate dehydratase: acnA.
Indoleglycerol phosphate <=> L-Tryptophan. L-Serine + Indoleglycerol phosphate <=> L-Tryptophan + D-Glyceraldehyde 3-phosphate + H2O (R02722, EC 4.2.1.20). Catalysed by tryptophan synthase beta chain: trpB.
Phenylpyruvate <=> L-Phenylalanine. L-Phenylalanine + 2-Oxoglutarate <=> Phenylpyruvate + L-Glutamate (R00694, EC 2.6.1.1). Catalysed by aspartate aminotransferase: CJ229_002040.
Fe-coproporphyrin III <=> Heme. Fe-coproporphyrin III + 2 Hydrogen peroxide <=> Heme + 2 CO2 + 4 H2O (R11522, EC 1.3.98.5). Catalysed by hydrogen peroxide-dependent heme synthase: hemQ (CJ229_005250).
trans,trans-Farnesyl diphosphate <=> di-trans,poly-cis-Undecaprenyl diphosphate. trans,trans-Farnesyl diphosphate + 8 Isopentenyl diphosphate <=> di-trans,poly-cis-Undecaprenyl diphosphate + 8 Diphosphate (R06447, EC 2.5.1.31). Catalysed by undecaprenyl diphosphate synthase: CJ229_000735.
trans,trans-Farnesyl diphosphate <=> all-trans-Heptaprenyl diphosphate. trans,trans-Farnesyl diphosphate + 4 Isopentenyl diphosphate <=> all-trans-Heptaprenyl diphosphate + 4 Diphosphate (R09247, EC 2.5.1.30). Catalysed by heptaprenyl diphosphate synthase component 2: CJ229_001960.
Acyl-carrier protein + Malonyl-CoA <=> Malonyl-[acyl-carrier protein]. Malonyl-CoA + Acyl-carrier protein <=> CoA + Malonyl-[acyl-carrier protein] (R01626, EC 2.3.1.39). Catalysed by [acyl-carrier-protein] S-malonyltransferase: fabD (CJ229_000450).
Acetyl-CoA <=> Malonyl-CoA. ATP + Acetyl-CoA + HCO3- <=> ADP + Orthophosphate + Malonyl-CoA (R00742, EC 6.4.1.2). Catalysed by acetyl-CoA carboxylase, biotin carboxylase subunit: accC (CJ229_001735), CJ229_006015; acetyl-CoA carboxylase carboxyl transferase subunit alpha: CJ229_002645; acetyl-CoA carboxylase carboxyl transferase subunit beta: accD (CJ229_002650); acetyl-CoA carboxylase biotin carboxyl carrier protein: accB (CJ229_001730), CJ229_006020.
Acetaldehyde <=> Acetate. Acetaldehyde + NAD+ + H2O <=> Acetate + NADH + H+ (R00710, EC 1.2.1.3). Catalysed by aldehyde dehydrogenase (NAD+): CJ229_002700, CJ229_007200.
Acetate <=> Acetyl-CoA. ATP + Acetate + CoA <=> AMP + Diphosphate + Acetyl-CoA (R00235, EC 6.2.1.1). Catalysed by acetyl-CoA synthetase: acsA (CJ229_002865).
Malonyl-CoA <=> Dodecanoyl-[acyl-carrier protein]. Malonyl-CoA + Acetyl-CoA <=> Dodecanoyl-[acyl-carrier protein] (R11671). Catalysed by 3-oxoacyl-[acyl-carrier protein] reductase: fabG (CJ229_000455), CJ229_000840, CJ229_006055; enoyl-[acyl-carrier protein] reductase I: fabI (CJ229_008535); [acyl-carrier-protein] S-malonyltransferase: fabD.
L-Aspartate <=> Oxaloacetate. L-Aspartate + 2-Oxoglutarate <=> Oxaloacetate + L-Glutamate (R00355, EC 2.6.1.1). Catalysed by aspartate aminotransferase: CJ229_002040.
Oxaloacetate <=> Phosphoenolpyruvate. ATP + Oxaloacetate <=> ADP + Phosphoenolpyruvate + CO2 (R00341, EC 4.1.1.49). Catalysed by phosphoenolpyruvate carboxykinase (ATP): pckA (CJ229_003030).
sn-Glycerol 1-phosphate <=> Heptaprenylglyceryl phosphate. sn-Glycerol 1-phosphate + all-trans-Heptaprenyl diphosphate <=> Heptaprenylglyceryl phosphate + Diphosphate (R12699, EC 2.5.1.-). Catalysed by heptaprenylglyceryl phosphate synthase: CJ229_004120.
Heptaprenylglycerol <=> Diacetylheptaprenylglycerol. Heptaprenylglycerol + 2 Acetyl-CoA <=> Diacetylheptaprenylglycerol + 2 CoA (R12701, EC 2.3.1.-). Catalysed by heptaprenylglycerol acetyltransferase: CJ229_007830.
Pyruvate <=> Phosphoenolpyruvate. ATP + Pyruvate <=> ADP + Phosphoenolpyruvate (R00200, EC 2.7.1.40). Catalysed by pyruvate kinase: pyk (CJ229_002635).
